One subsystem of Path2Models BMID000000140684, a genome-scale metabolic model of Acinetobacter baumannii (strain AB307-0294): 28 reactions and 63 genes.
The model assigns no subsystems; reactions are grouped by the KEGG pathway of their KEGG reaction, so a group may be only a fragment of its pathway. Arrows are two-way because the pipeline did not curate directions.

reaction | equation | compartment | EC | gene rule | PMID
R04254 | CoA + poly(3-hydroxybutyrate) <=> (R)-3-hydroxybutanoyl-CoA(4-) | intracellular | 2.3.1.- | ABBFA_001221 | -
(S)-3-Hydroxybutanoyl-CoA 3-epimerase | (R)-3-hydroxybutanoyl-CoA(4-) <=> (S)-3-hydroxybutanoyl-CoA(4-) | intracellular | 5.1.2.3 | ABBFA_000607 or ABBFA_003230 or MetaCyc_GKC3_613_MONOMER | -
(S)-3-Hydroxybutanoyl-CoA:NAD+ oxidoreductase | H(+) + NADH(2-) + acetoacetyl-CoA(4-) <=> (S)-3-hydroxybutanoyl-CoA(4-) + NAD(+) | intracellular | 1.1.1.157, 1.1.1.211, 1.1.1.35 | ABBFA_000607 or ABBFA_003230 or ABBFA_002136 or ABBFA_002194 | -
(S)-3-Hydroxybutanoyl-CoA hydro-lyase | H2O + crotonoyl-CoA(4-) <=> (S)-3-hydroxybutanoyl-CoA(4-) | intracellular | 4.2.1.-, 4.2.1.116, 4.2.1.17, 4.2.1.55 | ABBFA_000607 or ABBFA_002196 or ABBFA_003230 or ABBFA_003412 or MetaCyc_GKC3_514_MONOMER or MetaCyc_GKC3_905_MONOMER or MetaCyc_GKC3_1913_MONOMER or MetaCyc_GKC3_2125_MONOMER or MetaCyc_GKC3_2146_MONOMER or MetaCyc_GKC3_2207_MONOMER or MetaCyc_GKC3_2993_MONOMER or MetaCyc_GKC3_3420_MONOMER | -
(S)-3-Hydroxybutanoyl-CoA:NADP+ oxidoreductase | H(+) + acetoacetyl-CoA(4-) + NADPH <=> (S)-3-hydroxybutanoyl-CoA(4-) + NADP(+) | intracellular | 1.1.1.157, 1.1.1.35 | ABBFA_002136 or ABBFA_002194 or ABBFA_000607 or ABBFA_003230 | -
Succinate-semialdehyde:NADP+ oxidoreductase | 2 H(+) + succinate(2-) + NADPH <=> 4-oxobutanoate + H2O + NADP(+) | intracellular | 1.2.1.16, 1.2.1.79 | ABBFA_000201 or ABBFA_002158 or ABBFA_002759 or MetaCyc_GKC3_203_MONOMER or MetaCyc_GKC3_2163_MONOMER or MetaCyc_GKC3_2764_MONOMER | -
R03545 | H(+) + butanal + NADPH <=> butan-1-ol + NADP(+) | intracellular | 1.1.1.- | - | -
R03544 | H(+) + NADH(2-) + butanal <=> butan-1-ol + NAD(+) | intracellular | 1.1.1.- | - | -
(R)-3-Hydroxybutanoate:NAD+ oxidoreductase | (R)-3-hydroxybutanoate + NAD(+) <=> H(+) + NADH(2-) + acetoacetate | intracellular | 1.1.1.30 | ABBFA_001757 or MetaCyc_GKC3_1705_MONOMER or MetaCyc_GKC3_1762_MONOMER | -
(S)-3-hydroxy-3-methylglutaryl-CoA acetoacetate-lyase (acetyl-CoA-forming) | acetoacetate + acetyl-CoA(4-) <=> (3S)-3-hydroxy-3-methylglutaryl-CoA(5-) | intracellular | 4.1.3.4 | ABBFA_002122 or ABBFA_002172 or MetaCyc_GKC3_2127_MONOMER | -
succinyl-CoA:acetoacetate CoA-transferase | acetoacetate + succinyl-CoA(5-) <=> acetoacetyl-CoA(4-) + succinate(2-) | intracellular | 2.8.3.5 | ABBFA_001761 or ABBFA_001762 | -
Acetyl-CoA:acetyl-CoA C-acetyltransferase | CoA + acetoacetyl-CoA(4-) <=> 2 acetyl-CoA(4-) | intracellular | 2.3.1.16, 2.3.1.9 | ABBFA_000609 or ABBFA_000619 or ABBFA_001414 or ABBFA_001764 or ABBFA_002137 | -
Acetyl-CoA:formate C-acetyltransferase | CoA + pyruvate <=> acetyl-CoA(4-) + formate | intracellular | 1.97.1.4, 2.3.1.54 | ABBFA_000154 or ABBFA_000155 or ABBFA_000531 or ABBFA_000765 or ABBFA_001793 or ABBFA_001794 or ABBFA_001795 or ABBFA_001796 | -
pyruvate:ferredoxin 2-oxidoreductase (CoA-acetylating) | H(+) + CO(2) + reduced ferredoxin + acetyl-CoA(4-) <=> CoA + oxidized ferredoxin + pyruvate | intracellular | 1.2.7.-, 1.2.7.1 | ABBFA_000154 or ABBFA_000155 or ABBFA_000531 or ABBFA_000765 or ABBFA_001793 or ABBFA_001794 or ABBFA_001795 or ABBFA_001796 | -
pyruvate:pyruvate acetaldehydetransferase (decarboxylating) | H(+) + 2 pyruvate <=> CO(2) + 2-acetyllactate | intracellular | 2.2.1.6, 4.1.3.18 | ABBFA_002654 or ABBFA_003012 or ABBFA_003013 or MetaCyc_GKC3_2659_MONOMER or MetaCyc_GKC3_3019_MONOMER or MetaCyc_GKC3_3020_MONOMER | -
(R)-Malate:NAD+ oxidoreductase (decarboxylating) | (R)-malate(2-) + NAD(+) <=> NADH(2-) + CO(2) + pyruvate | intracellular | 1.1.1.83 | ABBFA_002763 | -
Glutaconyl-1-CoA carboxy-lyase | H(+) + trans-glutaconyl-CoA <=> CO(2) + crotonoyl-CoA(4-) | intracellular | 1.3.8.6, 4.1.1.70 | MetaCyc_GKC3_2901_MONOMER | -
Butanoyl-CoA:oxygen 2-oxidoreductase | H(+) + crotonoyl-CoA(4-) + FADH2 <=> H(+) + butanoyl-CoA + FAD | intracellular | 1.3.3.6, 1.3.8.1, 1.3.8.7, 1.3.99.-, 1.3.99.2, 1.3.99.3 | ABBFA_001110 or ABBFA_000504 or ABBFA_001857 or ABBFA_002436 | -
Butanoyl-CoA:(acceptor) 2,3-oxidoreductase | H(+) + NADH(2-) + crotonoyl-CoA(4-) <=> butanoyl-CoA + NAD(+) | intracellular | 1.3.1.44, 1.3.8.1, 1.3.99.2 | ABBFA_000504 or ABBFA_001110 or ABBFA_001857 or ABBFA_002436 | -
butanal:NADP+ oxidoreductase (CoA-acylating) | H(+) + butanoyl-CoA + NADPH <=> butanal + CoA + NADP(+) | intracellular | 1.2.1.10, 1.2.1.57 | - | -
Butanoyl-CoA:acetate CoA-transferase | acetyl-CoA(4-) + butyrate <=> butanoyl-CoA + acetate | intracellular | 2.8.3.8 | - | -
Succinate-semialdehyde:NAD+ oxidoreductase | 2 H(+) + NADH(2-) + succinate(2-) <=> 4-oxobutanoate + H2O + NAD(+) | intracellular | 1.2.1.16, 1.2.1.24 | ABBFA_000201 or ABBFA_002158 or ABBFA_002759 | -
(R,R)-Butane-2,3-diol:NAD+ oxidoreductase | H(+) + NADH(2-) + (R)-acetoin <=> (R,R)-butane-2,3-diol + NAD(+) | intracellular | 1.1.1.4 | ABBFA_001791 or ABBFA_001792 | -
(R)-Acetoin:NAD+ oxidoreductase | H(+) + NADH(2-) + butane-2,3-dione <=> (R)-acetoin + NAD(+) | intracellular | 1.1.1.303, 1.1.1.4, 1.1.1.5 | ABBFA_001791 or ABBFA_001792 | -
4-aminobutanoate:2-oxoglutarate aminotransferase | 4-oxobutanoate + L-glutamate <=> 4-aminobutanoate + 2-oxoglutarate | intracellular | 2.6.1.19 | ABBFA_000200 or MetaCyc_GKC3_202_MONOMER | -
4-aminobutyrate transaminase (pyruvate dependent) | 4-oxobutanoate + L-alanine zwitterion <=> 4-aminobutanoate + pyruvate | intracellular | 2.6.1.-, 2.6.1.96 | ABBFA_000200 | -
(3R)-3-Hydroxybutanoyl-CoA hydro-lyase | H2O + crotonoyl-CoA(4-) <=> (R)-3-hydroxybutanoyl-CoA(4-) | intracellular | 1.1.1.36, 4.2.1.55 | - | -
Succinate:ubiquinone oxidoreductase | succinate(2-) + Ubiquinone <=> Ubiquinol + fumarate(2-) | intracellular | 1.3.5.1 | ABBFA_000758 or ABBFA_000759 or ABBFA_000760 or ABBFA_000761 | -

Subsystem: Butanoate metabolism